One subsystem of Bordetella_SEED_model (cristalzucsd/Achromobacter_xylosoxidans), a genome-scale metabolic model of Achromobacter: 14 reactions and 26 genes.
The model file names no subsystems; reactions are grouped by the subsystem or pathway that their identifiers have in BiGG, VMH, KEGG or MetaCyc, so a group may be only a fragment of its pathway.

1. L-Tyrosine:2-oxoglutarate aminotransferase, EC 2.6.1.1, 2.6.1.5, 2.6.1.57
   2-Oxoglutarate + L-Tyrosine <-> L-Glutamate + p-hydroxyphenylpyruvate  (cytosol_0)
   Genes: (fig|222.273.peg.118 or fig|222.273.peg.4120 or fig|222.273.peg.4564 or fig|222.273.peg.2736 or fig|222.273.peg.3846 or fig|222.273.peg.4244 or fig|222.273.peg.646 or fig|222.273.peg.3394 or fig|222.273.peg.2835 or fig|222.273.peg.1143 or fig|222.273.peg.6063 or fig|222.273.peg.2332 or fig|222.273.peg.3388 or fig|222.273.peg.2836 or fig|222.273.peg.4565) or (fig|222.273.peg.1560 and (fig|222.273.peg.2106 or fig|222.273.peg.219))

2. 4 Hydroxyphenylpyruvate oxygen oxidoreductase hydroxylating decarboxylating, EC 1.13.11.27
   O2 + p-hydroxyphenylpyruvate <-> CO2 + Homogentisate  (cytosol_0)
   Genes: fig|222.273.peg.870 or fig|222.273.peg.870

3. chorismate pyruvate-lyase (4-hydroxybenzoate-forming), EC 4.1.3.40
   Chorismate -> Pyruvate + 4-Hydroxybenzoate  (cytosol_0)
   Genes: fig|222.273.peg.2540

4. solanesyl-diphosphate:4-hydroxybenzoate nonaprenyltransferase, EC 2.5.1.39
   4-Hydroxybenzoate + Solanesyl diphosphate <-> PPi + H+ + Nonaprenyl-4-hydroxybenzoate  (cytosol_0)
   Genes: fig|222.273.peg.5948

5. all trans octaprenyl diphosphate 4 hydroxybenzoate 3 octaprenyltransferase, EC 2.5.1.-, 2.5.1.39
   4-Hydroxybenzoate + Farnesylfarnesylgeraniol -> PPi + H+ + 3-Octaprenyl-4-hydroxybenzoate  (cytosol_0)
   Genes: fig|222.273.peg.5948

6. 3 octaprenyl 4 hydroxybenzoate carboxy lyase, EC 4.1.1.-
   H+ + 3-Octaprenyl-4-hydroxybenzoate -> CO2 + 2-Octaprenylphenol  (cytosol_0)
   Genes: fig|222.273.peg.4925

7. 1R 6R 6 hydroxy 2 succinylcyclohexa 2 4 diene 1 carboxylate hydrolyase 2 succinylbenzoate forming, EC 4.2.1.113
   SHCHC -> H2O + Succinylbenzoate  (cytosol_0)
   Genes: fig|222.273.peg.5449 or fig|222.273.peg.5450

8. O-Succinylbenzoate:CoA ligase (AMP-forming), EC 6.2.1.26
   ATP + Succinylbenzoate + CoA -> H+ + AMP + Succinylbenzoyl-CoA + PPi  (cytosol_0)
   Genes: unknown gene

9. 4 2 carboxyphenyl 4 oxobutanoyl CoA dehydratase cyclizing, EC 4.1.3.36
   H+ + Succinylbenzoyl-CoA -> H2O + 1,4-Dihydroxy-2-naphthoyl-CoA  (cytosol_0)
   Genes: fig|222.273.peg.5719

10. S adenosyl L methionine 3 all trans octaprenylbenzene 1 2 diol 2 O methyltransferase, EC 2.1.1.222
   S-Adenosyl-L-methionine + 2-Octaprenyl-6-hydroxyphenol <-> S-Adenosyl-homocysteine + H+ + 2-Octaprenyl-6-methoxyphenol  (cytosol_0)
   Genes: fig|222.273.peg.1555

11. 3-demethylubiquinone-9 3-o-methyltransferase, EC 2.1.1.64
   S-Adenosyl-L-methionine + 2-Octaprenyl-3-methyl-5-hydroxy-6-methoxy-1,4-benzoquinone <-> S-Adenosyl-homocysteine + H+ + Ubiquinone-8  (cytosol_0)
   Genes: fig|222.273.peg.1555

12. Chorismate hydroxymutase, EC 5.4.4.2, 5.4.99.6
   Chorismate -> Isochorismate  (cytosol_0)
   Genes: unknown gene

13. rxn03397_c0, EC 2.1.1.201
   2-Octaprenyl-6-methoxy-1,4-benzoquinone + S-Adenosyl-L-methionine -> H+ + S-Adenosyl-homocysteine + 2-Octaprenyl-3-methyl-6-methoxy-1,4-benzoquinone  (cytosol_0)
   Genes: unknown gene

14. 2 Octaprenyl 3 methyl 6 methoxy 1 4 benzoquinone NADPH2 oxygen oxidoreductase, EC 1.14.13.-
   H+ + O2 + NADPH + 2-Octaprenyl-3-methyl-6-methoxy-1,4-benzoquinone -> 2-Octaprenyl-3-methyl-5-hydroxy-6-methoxy-1,4-benzoquinone + NADP + H2O  (cytosol_0)
   Genes: unknown gene

Subsystem: Ubiquinone and other terpenoid-quinone biosynthesis